Pantothenate and CoA biosynthesis in Buchnera aphidicola str. Sg (Schizaphis graminum)
Subsystem of KBase model GCF_000007365.1, a genome-scale metabolic model of Buchnera aphidicola str. Sg (Schizaphis graminum). It holds 10 reactions and 6 genes.
The model file names no subsystems; reactions are grouped by the subsystem or pathway that their identifiers have in BiGG, VMH, KEGG or MetaCyc, so a group may be only a fragment of its pathway.

- CoA + apo-ACP <=> Adenosine 3-5-bisphosphate + ACP in the cytosol. CoA:apo-[acyl-carrier-protein] pantetheinephosphotransferase (EC 2.7.8.-, 2.7.8.7), encoded by acpS [BUSG_RS01310].
- NADP + Pantoate <=> NADPH + H+ + 2-Dehydropantoate in the cytosol. (R)-Pantoate:NADP+ 2-oxidoreductase (EC 1.1.1.169), encoded by ilvC [BUSG_RS03045].
- H2O + 3-Methyl-2-oxobutanoate + 5-10-Methylenetetrahydrofolate <=> Tetrahydrofolate + 2-Dehydropantoate in the cytosol. 5,10-Methylenetetrahydrofolate:3-methyl-2-oxobutanoate hydroxymethyltransferase (EC 2.1.2.11), encoded by panB [BUSG_RS01010].
- NADPH + H+ + ALCTT <=> NADP + 2,3-Dihydroxy-isovalerate in the cytosol. 2,3-Dihydroxy-3-methylbutanoate:NADP+ oxidoreductase (isomerizing) (EC 1.1.1.86), encoded by ilvC [BUSG_RS03045].
- 2,3-Dihydroxy-isovalerate => H2O + 3-Methyl-2-oxobutanoate in the cytosol. 2,3-Dihydroxy-3-methylbutanoate hydro-lyase (EC 4.2.1.9), encoded by ilvD [BUSG_RS03050].
- ATP + PAN => ADP + H+ + 4-phosphopantothenate in the cytosol. ATP:pantothenate 4'-phosphotransferase (EC 2.7.1.33), no gene assigned.
- ATP + L-Cysteine + 4-phosphopantothenate => PPi + AMP + 2 H+ + (R)-4'-Phosphopantothenoyl-L-cysteine in the cytosol. (R)-4'-Phosphopantothenate:L-cysteine ligase (EC 6.3.2.5, 6.3.2.51), no gene assigned.
- H+ + (R)-4'-Phosphopantothenoyl-L-cysteine => CO2 + Phosphopantetheine in the cytosol. N-[(R)-4'-Phosphopantothenoyl]-L-cysteine carboxy-lyase (EC 4.1.1.36), no gene assigned.
- ATP + Phosphopantetheine <=> PPi + Dephospho-CoA in the cytosol. ATP:pantetheine-4'-phosphate adenylyltransferase (EC 2.7.7.3), encoded by coaD [BUSG_RS02965].
- ATP + Dephospho-CoA => ADP + CoA + H+ in the cytosol. ATP:dephospho-CoA 3'-phosphotransferase (EC 2.7.1.24), encoded by coaE [BUSG_RS01040].